Lysine metabolism in Acinetobacter baumannii ATCC 19606
Subsystem of AGORA2 Acinetobacter baumannii ATCC 19606, a genome-scale metabolic model of Acinetobacter baumannii ATCC 19606, version 2.01. It holds 11 reactions and 17 genes.

reaction | equation | compartment | EC | gene rule | PMID
4HTHDS: 4-hydroxy-tetrahydrodipicolinate synthase | L-Aspartate 4-semialdehyde + Pyruvate <-> 4-hydroxy-tetrahydrodipicolinate + H2O + H+ | cytosol | - | 575584.3.1419.peg or 575584.3.1975.peg or 575584.3.3320.peg | -
4HTHDR: 4-hydroxy-tetrahydrodipicolinate reductase | 4-hydroxy-tetrahydrodipicolinate + H+ + NADH <-> H2O + NAD+ + 2,3,4,5-Tetrahydrodipicolinate | cytosol | - | 575584.3.3298.peg | -
26DAPLLAT: L,L-diaminopimelate aminotransferase | LL-2,6-Diaminoheptanedioate + 2-Oxoglutarate <-> L-glutamate + H2O + H+ + 2,3,4,5-Tetrahydrodipicolinate | cytosol | 2.6.1.83 | 575584.3.3204.peg | -
ACEDIPIT: Acetyl-L,L-diaminopimelate aminotransferase | 2-Oxoglutarate + N6-Acetyl-LL-2,6-diaminoheptanedioate <-> N Acetyl L 2 amino 6 oxopimelate + L-glutamate | cytosol | 2.6.1.- | 575584.3.2282.peg | -
SDPTA: succinyldiaminopimelate transaminase | 2-Oxoglutarate + N-Succinyl-LL-2,6-diaminoheptanedioate <-> L-glutamate + N-Succinyl-2-L-amino-6-oxoheptanedioate | cytosol | 2.6.1.17 | 575584.3.583_10.peg | -
THDPS: tetrahydrodipicolinate succinylase | H2O + Succinyl-CoA + 2,3,4,5-Tetrahydrodipicolinate -> CoA + N-Succinyl-2-L-amino-6-oxoheptanedioate | cytosol | 2.3.1.117 | 575584.3.2297.peg | -
DAPDA: N-acetyl-L,L-diaminopimelate deacetylase | H2O + N6-Acetyl-LL-2,6-diaminoheptanedioate <-> LL-2,6-Diaminoheptanedioate + Acetate | cytosol | 3.5.1.47 | 575584.3.2239_17.peg | -
DAPE: diaminopimelate epimerase | LL-2,6-Diaminoheptanedioate <-> meso-2,6-Diaminoheptanedioate | cytosol | 5.1.1.7 | DJ41_RS14050 | -
DAPDC: diaminopimelate decarboxylase | meso-2,6-Diaminoheptanedioate + H+ -> CO2 + L-lysine | cytosol | 4.1.1.20 | 575584.3.1252_22.peg or 575584.3.1344_22.peg or 575584.3.2726_21.peg or 575584.3.584_22.peg or 575584.3.649_22.peg | -
LYSAM: Lysine 2,3-aminomutase (EC 5.4.3.2) | L-lysine <-> (3S)-3,6-Diaminohexanoate | cytosol | 5.4.3.2 | DJ41_RS14925 | -
SDPDS: succinyl-diaminopimelate desuccinylase | H2O + N-Succinyl-LL-2,6-diaminoheptanedioate -> LL-2,6-Diaminoheptanedioate + Succinate | cytosol | 3.5.1.18 | 575584.3.2755.peg | -